Path2Models BMID000000142594: Cyanoamino acid metabolism
Organism: Pseudomonas aeruginosa B136-33
10 reactions and 14 genes.
The model assigns no subsystems; reactions are grouped by the KEGG pathway of their KEGG reaction, so a group may be only a fragment of its pathway. Arrows are two-way because the pipeline did not curate directions.

1. 5,10-Methylenetetrahydrofolate:glycine hydroxymethyltransferase, EC 2.1.2.1
   (6R)-5,10-methylenetetrahydrofolate + H2O + glycine ⇌ L-serine + (6S)-5,6,7,8-tetrahydrofolate  (intracellular)
   Genes: G655_12820 or G655_24250 or G655_28480 or G655_12830 or G655_27450
   KEGG R00945

2. (5-Glutamyl)-peptide:amino-acid 5-glutamyltransferase, EC 2.3.2.2
   H2O + gamma-Glutamyl-beta-cyanoalanine ⇌ H(+) + 3-cyano-L-alaninate + L-glutamate  (intracellular)
   Genes: G655_00830 or G655_01835 or G655_18475
   KEGG R03970

3. gamma-Glutamyl-beta-aminopropiononitrile amidohydrolase, EC 2.3.2.2
   H2O + gamma-glutamyl-beta-aminopropiononitrile ⇌ ‚âà√‚ↂÄöÄö√¢¬ß-aminopropionitrile + L-glutamate  (intracellular)
   Genes: G655_00830 or G655_01835 or G655_18475
   KEGG R03971

4. RXN-5341.c, EC 3.2.1.21
   H2O + linamarin ⇌ beta-D-glucose + 2-hydroxy-2-methylpropanenitrile  (intracellular)
   Genes: G655_16545
   KEGG R10040

5. RXN-9674.c, EC 3.2.1.21
   beta-D-glucose + (2R)-2-hydroxy-2-methylbutanenitrile ⇌ lotaustralin + H2O  (intracellular)
   Genes: G655_16545
   KEGG R10039

6. RXN-9588.c, EC 3.2.1.-, 3.2.1.21
   H2O + dhurrin ⇌ beta-D-glucose + (S)-4-hydroxymandelonitrile  (intracellular)
   Genes: G655_16545
   KEGG R10035

7. amygdalin beta-glucosidase, EC 3.2.1.117, 3.2.1.21
   H2O + (R)-amygdalin ⇌ (R)-prunasin + D-glucopyranose  (intracellular)
   Genes: G655_16545
   KEGG R02985

8. (R)-Prunasin beta-D-glucohydrolase, EC 3.2.1.118, 3.2.1.21
   H2O + (R)-prunasin ⇌ mandelonitrile + D-glucopyranose  (intracellular)
   Genes: G655_16545
   KEGG R02558

9. L-Asparagine amidohydrolase, EC 3.5.1.1, 3.5.1.38, 3.5.5.4
   NH4(+) + L-aspartate(1-) ⇌ L-asparagine zwitterion + H2O  (intracellular)
   Genes: G655_13780 or G655_18480 or G655_00270 or G655_07420 or G655_14680
   KEGG R00485

10. L-aspartate:ammonia ligase (AMP-forming), EC 6.3.1.1, 6.3.5.4
   H(+) + diphosphate(3-) + AMP + L-asparagine zwitterion ⇌ NH4(+) + ATP + L-aspartate(1-)  (intracellular)
   Genes: G655_00270 or G655_07420 or G655_13780 or G655_14680 or G655_18480
   KEGG R00483